One subsystem of Mergem of iABA974 (mergem v1.1.0) (AzizBenA/iABA974_SoF1_GEM), a genome-scale metabolic model of an organism or community that the file does not name: 14 reactions and 2 genes.
The model file names no subsystems; reactions are grouped by the subsystem or pathway that their identifiers have in BiGG, VMH, KEGG or MetaCyc, so a group may be only a fragment of its pathway.

1. 1 Pyrroline 2 carboxylate cyclation
   5-Amino-2-oxopentanoate <-> 1-Pyrroline-2-carboxylate + H2O + H+  (cytosol)
   Genes: none (spontaneous)

2. Aminopeptidase  Ala His
   L alaninylhistidine + H2O -> L-Alanine + L-Histidine  (cytosol)
   Genes: AAFOLC_06230 or AAFOLC_18495

3. Aminopeptidase  Ala Leu
   L alaninylleucine + H2O -> L-Alanine + L-Leucine  (cytosol)
   Genes: AAFOLC_06230 or AAFOLC_18495

4. Hydrolysis of Leucylleucine in the small intestine for cellular uptake, EC 3.4.13
   H2O + Leucylleucine <-> 2 L-Leucine  (cytosol)
   Genes: AAFOLC_06230 or AAFOLC_18495

5. Aminopeptidase  Ala Thr
   L alaninylthreonine + H2O -> L-Alanine + L-Threonine  (cytosol)
   Genes: AAFOLC_06230 or AAFOLC_18495

6. Aminopeptidase  Ala Trp
   L alaninyltryptophan + H2O -> L-Alanine + L-Tryptophan  (cytosol)
   Genes: AAFOLC_06230 or AAFOLC_18495

7. Aminopeptidase  Gly Gln
   L glycinylglutamine + H2O -> L-Glutamine + Glycine  (cytosol)
   Genes: AAFOLC_06230 or AAFOLC_18495

8. Aminopeptidase  Gly Glu
   L glycinylglutamate + H2O -> L-Glutamate + Glycine  (cytosol)
   Genes: AAFOLC_06230 or AAFOLC_18495

9. Aminopeptidase  Gly Met
   L Glycinylmethionine + H2O -> Glycine + L-Methionine  (cytosol)
   Genes: AAFOLC_06230 or AAFOLC_18495

10. Aminopeptidase  Gly Ser
   L glycinylserine + H2O -> Glycine + L-Serine  (cytosol)
   Genes: AAFOLC_06230 or AAFOLC_18495

11. Aminopeptidase  His Gly
   H2O + L histidinylglycine -> Glycine + L-Histidine  (cytosol)
   Genes: AAFOLC_06230 or AAFOLC_18495

12. Aminopeptidase  His His
   H2O + L histidinylhistidine -> 2 L-Histidine  (cytosol)
   Genes: AAFOLC_06230 or AAFOLC_18495

13. Hydrolysis of glycylycine for uptake, EC 3.4.11.1
   Glycylglycine + H2O -> 2 Glycine  (cytosol)
   Genes: AAFOLC_06230 or AAFOLC_18495

14. Hydrolysis of glycylphenylalanine, EC 3.4.11.2
   Glycylphenylalanine + H2O -> Glycine + L-Phenylalanine  (cytosol)
   Genes: AAFOLC_06230 or AAFOLC_18495

Genes: AAFOLC_06230, AAFOLC_18495

Subsystem: Alternate Carbon and Nitrogen source, Dipeptide Metabolism